Vitamin B6 metabolism in Oleispira antarctica RB-8
Subsystem of KBase model GCF_000967895.1, a genome-scale metabolic model of Oleispira antarctica RB-8. It holds 9 reactions and 8 genes.
The model file names no subsystems; reactions are grouped by the subsystem or pathway that their identifiers have in BiGG, VMH, KEGG or MetaCyc, so a group may be only a fragment of its pathway.

reaction | equation | compartment | EC | gene rule | PMID
rxn04070_c0: pyridoxine 5'-phosphate synthase | 1-deoxy-D-xylulose5-phosphate + 3-Amino-2-oxopropyl phosphate → 2 H2O + Phosphate + H+ + Pyridoxine phosphate | cytosol | 2.6.99.2 | OLEAN_RS07435 | -
rxn00209_c0: Pyridoxine 5-phosphate:oxygen oxidoreductase (deaminating) | O2 + Pyridoxine phosphate → Pyridoxal phosphate + H2O2 | cytosol | 1.4.3.5 | OLEAN_RS11365 | -
rxn01331_c0: D-erythrose 4-phosphate:NAD+ oxidoreductase | H2O + NAD + D-Erythrose4-phosphate → NADH + 2 H+ + 4-Phosphoerythronate | cytosol | 1.2.1.72 | OLEAN_RS08445 or OLEAN_RS00560 | -
rxn02939_c0: 4-phospho-D-erythronate:NAD+ 2-oxidoreductase | NAD + 4-Phosphoerythronate ⇌ NADH + H+ + 2-Oxo-3-hydroxy-4-phosphobutanoate | cytosol | 1.1.1.290 | OLEAN_RS11560 | -
rxn03445_c0: O-Phospho-4-hydroxy-L-threonine:2-oxoglutarate aminotransferase | 2-Oxoglutarate + 4-(Phosphonooxy)-threonine ⇌ L-Glutamate + 2-Oxo-3-hydroxy-4-phosphobutanoate | cytosol | 2.6.1.52 | OLEAN_RS07030 | -
rxn00208_c0: Pyridoxamine-5'-phosphate:oxygen oxidoreductase (deaminating) | H2O + O2 + Pyridoxamine phosphate → NH3 + Pyridoxal phosphate + H2O2 | cytosol | 1.4.3.5 | OLEAN_RS11365 | -
rxn03951_c0: NAD-dependent threonine 4-phosphate dehydrogenase | NAD + 4-(Phosphonooxy)-threonine ⇌ NADH + H+ + 2-Amino-3-oxo-4-phosphonooxybutyrate | cytosol | 1.1.1.262 | OLEAN_RS04590 | -
rxn03446_c0: O-Phospho-4-hydroxy-L-threonine phospho-lyase (adding water) | H2O + 4-(Phosphonooxy)-threonine → Phosphate + 4-Hydroxy-L-threonine | cytosol | 4.2.3.1 | OLEAN_RS13035 | -
rxn05144_c0: Pyridoxal 5-phosphate synthase | L-Glutamine + Glyceraldehyde3-phosphate + D-Ribulose5-phosphate → 3 H2O + Phosphate + Pyridoxal phosphate + L-Glutamate + H+ | cytosol | - | - | -

Genes: OLEAN_RS07435, OLEAN_RS08445, OLEAN_RS00560, OLEAN_RS11365, OLEAN_RS04590, OLEAN_RS11560, OLEAN_RS13035, OLEAN_RS07030